Lactobacillus pasteurii DSM 23907 CRBIP 24 76 (ModelSEED/AGORA2_models): Exchange/demand reaction
Organism: Lactobacillus pasteurii DSM 23907 = CRBIP 24.76
128 reactions and 111 genes.
The model file names no subsystems; reactions are grouped by the subsystem or pathway that their identifiers have in BiGG, VMH, KEGG or MetaCyc, so a group may be only a fragment of its pathway.

1. Demand for ATP, Cytosolic
   ATP + H2O => ADP + H+ + phosphate  (cytoplasm)
   MetaNetX MNXR892

2. DNA replication
   => DNA replication  (cytoplasm)
   Genes: FC52_RS00480 and unknown gene and FC52_RS00585 and FC52_RS04550 and FC52_RS01795 and FC52_RS07855 and FC52_RS01395 and FC52_RS01605 and FC52_RS01440 and FC52_RS04520 and (FC52_RS01565 or FC52_RS03490) and FC52_RS06550 and FC52_RS00185 and FC52_RS06535 and FC52_RS01600 and FC52_RS06565 and FC52_RS06555 and FC52_RS07860 and FC52_RS06530 and FC52_RS01400 and FC52_RS01155 and unknown gene and (FC52_RS01635 or FC52_RS05330)

3. Protein biosynthesis
   => Protein biosynthesis  (cytoplasm)
   Genes: FC52_RS04210 and FC52_RS04185 and FC52_RS09040 and FC52_RS04025 and FC52_RS02030 and FC52_RS06570 and FC52_RS04100 and FC52_RS01650 and FC52_RS04290 and (FC52_RS00310 or FC52_RS09050) and FC52_RS03885 and unknown gene and FC52_RS04415 and FC52_RS04200 and FC52_RS05415 and FC52_RS01920 and FC52_RS01070 and FC52_RS04285 and FC52_RS04255 and FC52_RS04225 and FC52_RS04280 and FC52_RS00190 and FC52_RS06525 and FC52_RS04215 and FC52_RS01075 and FC52_RS00485 and FC52_RS00415 and FC52_RS06580 and FC52_RS04235 and FC52_RS04240 and FC52_RS03850 and FC52_RS00020 and FC52_RS04265 and FC52_RS04460 and FC52_RS04245 and FC52_RS01275 and FC52_RS00280 and FC52_RS04250 and FC52_RS02055 and FC52_RS06560 and FC52_RS04500 and FC52_RS04505 and FC52_RS07835 and FC52_RS04080 and FC52_RS04260 and FC52_RS04205 and FC52_RS00520 and FC52_RS00285 and FC52_RS00210 and FC52_RS00075 and FC52_RS04180 and FC52_RS07845 and FC52_RS04420 and FC52_RS00205 and FC52_RS04660 and FC52_RS08160 and FC52_RS04275 and FC52_RS01790 and FC52_RS04355 and FC52_RS01785 and FC52_RS01115 and FC52_RS04325 and FC52_RS01145 and FC52_RS00615 and FC52_RS09045 and FC52_RS04315 and FC52_RS00410 and FC52_RS04195 and FC52_RS01150 and FC52_RS07840 and FC52_RS04220 and FC52_RS00690 and FC52_RS04230 and FC52_RS00640 and FC52_RS04350 and FC52_RS04310 and FC52_RS04270

4. RNA transcription
   => RNA transcription  (cytoplasm)
   Genes: FC52_RS07035 and FC52_RS00625 and FC52_RS07040 and FC52_RS01160 and FC52_RS06520 and unknown gene and FC52_RS00580 and unknown gene and FC52_RS04320 and FC52_RS01495 and FC52_RS00740 and FC52_RS04165 and FC52_RS04170

Boundary reactions, cytoplasm, leaves the system: 2-(Hydroxymethyl)phenol; 4-Hydroxy-benzyl alcohol; 5-deoxyribose; Hydroquinone.

Boundary reactions, extracellular, both ways: meso-2,6-Diaminoheptanedioate; 4-hydroxybenzoate; Acetate; Acetaldehyde; N-acetyl-D-glucosamine; S-Adenosyl-L-homocysteine; 2-Oxoglutarate; D-alanine; L-alanyl-L-aspartate; L-alanyl-L-glutamine; L-alanyl-L-glutamate; L-alanylglycine; L-alanyl-L-histidine; L-alanyl-L-leucine; L-alanyl-L-threonine; L-arabinose; Arbutin; L-arginine; arsenite; arsenate; calcium(2+); Cadmium; cellobiose; L-cysteinylglycine; Chloride; Carbon dioxide; Co2+; Cu2+; Dextrin; 2-deoxy-D-ribose; Ethanol; Fe2+; Fe3+; Folate; Formate; D-Fructose; D-Galactose; galactitol; D-Glucosamine; D-glucose; L-glutamine; Glycine; Glycyl-L-asparagine; Glycyl-L-aspartate; Glycerol; Glycerol 3-phosphate; Gly-Cys; Glycyl-L-glutamine; Glycyl-L-glutamate; Glycylleucine; Glycyl-L-methionine; Glycylphenylalanine; Glycylproline; Glycyl-L-tyrosine; proton; Water; Hg2+; L-histidine; Hypoxanthine; L-isoleucine; potassium; D-lactate; L-lactate; Lactulose; Lactose; L-leucine; L-lysine; L-malate; Maltose; Maltohexaose; maltotriose; D-Mannose; D-Methionine; L-methionine; L-methionyl-L-alanine; L-methionine-R-sulfoxide; L-Methionine Sulfoxide; magnesium; Mn2+; D-Mannitol; Menaquinone 7; Sodium; Nicotinate; Ammonium; O2; octadecanoate (n-C18:0); Ornithine; Lead; L-phenylalanine; Protoheme; hydrogenphosphate; (R)-Pantothenate; Diphosphate; L-proline; Putrescine; D-ribose; Riboflavin; Salicin; D-glucitol; D-serine; L-serine; Siroheme; sulfate; Spermidine; starch, structure 1 (1,6-{7[1,4-Glc], 4[1,4-Glc]}); starch, structure 2 (1,6-{2[1,4-Glc], [1,4-Glc]}); Succinate; Sucrose; Thiamin; L-threonine; Trehalose; L-tryptophan; D-Turanose; L-tyrosine; uracil; L-valine; Xanthine; Zinc.

Boundary reactions, cytoplasm, both ways: Produced biomass; Peptidoglycan polymer (n-1 subunits).